filtered-Reactions.tbl (DriesClose/Validation-PaRMMoSaHN): purine deoxyribonucleosides degradation II
Organism: an organism or community that the file does not name
13 reactions and 3 genes.

1. Adenosine aminohydrolase (rxn01137_c0), EC 3.5.4.4
   H2O + H+ + Adenosine -> NH3 + Inosine  (cytosol)
   Genes: KDHFCO_01595

2. inosine:phosphate alpha-D-ribosyltransferase (rxn01358_c0), EC 2.4.2.1
   Phosphate + Inosine <-> Ribose 1-phosphate + HYXN  (cytosol)
   Genes: KDHFCO_08290

3. Deoxyinosine:orthophosphate ribosyltransferase (rxn01985_c0), EC 2.4.2.2, 2.4.2.4
   Phosphate + Deoxyinosine <-> HYXN + deoxyribose-1-phosphate  (cytosol)
   Genes: KDHFCO_05560 or KDHFCO_08290

4. Deoxyguanosine:orthophosphate ribosyltransferase (rxn01446_c0), EC 2.4.2.2, 2.4.2.4
   Phosphate + Deoxyguanosine <-> Guanine + deoxyribose-1-phosphate  (cytosol)
   Genes: KDHFCO_05560 or KDHFCO_08290

5. guanosine:phosphate alpha-D-ribosyltransferase (rxn01548_c0), EC 2.4.2.1
   Phosphate + Guanosine <-> Ribose 1-phosphate + Guanine  (cytosol)
   Genes: KDHFCO_08290

6. Adenosine:phosphate alpha-D-ribosyltransferase (rxn01138_c0), EC 2.4.2.1
   Phosphate + Adenosine <-> Adenine + Ribose 1-phosphate  (cytosol)
   Genes: KDHFCO_08290

7. Deoxyadenosine:orthophosphate ribosyltransferase (rxn01859_c0), EC 2.4.2.1
   Phosphate + Deoxyadenosine <-> Adenine + deoxyribose-1-phosphate  (cytosol)
   Genes: KDHFCO_08290

8. deoxyuridine:orthophosphate 2-deoxy-D-ribosyltransferase (rxn01799_c0), EC 2.4.2.2, 2.4.2.4
   Phosphate + Deoxyuridine <-> Uracil + deoxyribose-1-phosphate  (cytosol)
   Genes: KDHFCO_05560 or KDHFCO_08290

9. purine-nucleoside:phosphate ribosyltransferase (rxn01684_c0), EC 2.4.2.1
   Phosphate + Nebularine <-> Ribose 1-phosphate + Purine  (cytosol)
   Genes: KDHFCO_08290

10. N-Ribosylnicotinamide:orthophosphate ribosyltransferase (rxn01646_c0), EC 2.4.2.1
   Phosphate + N-Ribosylnicotinamide -> H+ + Ribose 1-phosphate + Nicotinamide  (cytosol)
   Genes: KDHFCO_08290

11. Nicotinate D-ribonucleoside:orthophosphate ribosyltransferase (rxn01647_c0), EC 2.4.2.1
   Phosphate + Nicotinate D-ribonucleoside -> H+ + Ribose 1-phosphate + Niacin  (cytosol)
   Genes: KDHFCO_08290

12. Xanthosine:orthophosphate ribosyltransferase (rxn01649_c0), EC 2.4.2.1
   Phosphate + Xanthosine -> Ribose 1-phosphate + XAN  (cytosol)
   Genes: KDHFCO_08290

13. Deoxyadenosine aminohydrolase (rxn01858_c0), EC 3.5.4.4
   H2O + H+ + Deoxyadenosine -> NH3 + Deoxyinosine  (cytosol)
   Genes: KDHFCO_01595

Genes: KDHFCO_01595, KDHFCO_08290, KDHFCO_05560